Metabolic pathways - Kocuria rhizophila (part 2 of 6)
KEGG pathway krh01100
Organism: Kocuria rhizophila (Prokaryotes > Bacteria > Actinomycetota > Kocuria)
Derived from the reference map by orthology, which does not show that the pathway is active here.

Adenine ribonucleotide degradation, AMP => Urate (module M00958, complete in this genome)
(1) AMP <=> IMP. Reaction R00181. No gene is listed for this step.
(2) IMP <=> Inosine. IMP + H2O <=> Inosine + Orthophosphate (R01126, EC 3.1.3.5). Catalysed by 5'/3'-nucleotidase: surE (KRH_22180).
(3) From the substrate of step 1: AMP <=> Adenosine. AMP + H2O <=> Adenosine + Orthophosphate (R00183, EC 3.1.3.5). Catalysed by 5'/3'-nucleotidase: surE.
(4) Adenosine <=> Inosine. Adenosine + H2O <=> Inosine + Ammonia (R01560, EC 3.5.4.4). Catalysed by adenosine deaminase: add (KRH_17840); purine-nucleoside/S-methyl-5'-thioadenosine phosphorylase / adenosine deaminase: KRH_14780.
(5) Inosine <=> Hypoxanthine. Inosine + Orthophosphate <=> Hypoxanthine + alpha-D-Ribose 1-phosphate (R01863, EC 2.4.2.1). Catalysed by purine-nucleoside phosphorylase: punA (KRH_17010); purine-nucleoside phosphorylase: deoD (KRH_06640); purine-nucleoside/S-methyl-5'-thioadenosine phosphorylase / adenosine deaminase: KRH_14780.
(6) Hypoxanthine <=> Xanthine. Hypoxanthine + NAD+ + H2O <=> Xanthine + NADH + H+ (R01768, EC 1.17.1.4). Catalysed by xanthine dehydrogenase small subunit: xdhA (KRH_21430); xanthine dehydrogenase large subunit: xdhB (KRH_21420).
(7) Xanthine <=> Urate. Xanthine + NAD+ + H2O <=> Urate + NADH + H+ (R02103, EC 1.17.1.4). Catalysed by xanthine dehydrogenase small subunit: xdhA; xanthine dehydrogenase large subunit: xdhB.

Ornithine biosynthesis, glutamate => ornithine (module M00028, complete in this genome)
(1) L-Glutamate <=> N-Acetyl-L-glutamate. Acetyl-CoA + L-Glutamate <=> CoA + N-Acetyl-L-glutamate (R00259, EC 2.3.1.1). Catalysed by amino-acid N-acetyltransferase: KRH_19140; glutamate N-acetyltransferase / amino-acid N-acetyltransferase: argJ (KRH_15560).
(2) N-Acetyl-L-glutamate <=> N-Acetyl-L-glutamate 5-phosphate. ATP + N-Acetyl-L-glutamate <=> ADP + N-Acetyl-L-glutamate 5-phosphate (R02649, EC 2.7.2.8). Catalysed by acetylglutamate kinase: argB (KRH_15550).
(3) N-Acetyl-L-glutamate 5-phosphate <=> N-Acetyl-L-glutamate 5-semialdehyde. N-Acetyl-L-glutamate 5-semialdehyde + Orthophosphate + NADP+ <=> N-Acetyl-L-glutamate 5-phosphate + NADPH + H+ (R03443, EC 1.2.1.38). Catalysed by N-acetyl-gamma-glutamyl-phosphate reductase: argC (KRH_15570).
(4) N-Acetyl-L-glutamate 5-semialdehyde <=> N-Acetylornithine. N-Acetylornithine + 2-Oxoglutarate <=> N-Acetyl-L-glutamate 5-semialdehyde + L-Glutamate (R02283, EC 2.6.1.11). Catalysed by acetylornithine/N-succinyldiaminopimelate aminotransferase: argD.
(5) N-Acetylornithine <=> L-Ornithine. N-Acetylornithine + L-Glutamate <=> L-Ornithine + N-Acetyl-L-glutamate (R02282, EC 2.3.1.35). Catalysed by glutamate N-acetyltransferase / amino-acid N-acetyltransferase: argJ.

Guanine ribonucleotide biosynthesis, IMP => GDP,GTP (module M00050, complete in this genome)
(1) IMP <=> Xanthosine 5'-phosphate. IMP + NAD+ + H2O <=> Xanthosine 5'-phosphate + NADH + H+ (R01130, EC 1.1.1.205). Catalysed by IMP dehydrogenase: guaB (KRH_06780), KRH_06790.
(2) Xanthosine 5'-phosphate <=> GMP. ATP + Xanthosine 5'-phosphate + Ammonia <=> AMP + Diphosphate + GMP (R01230, EC 6.3.5.2). Catalysed by GMP synthase (glutamine-hydrolysing): guaA (KRH_06820), KRH_19750. Alternatively: ATP + Xanthosine 5'-phosphate + L-Glutamine + H2O <=> AMP + Diphosphate + GMP + L-Glutamate (R01231, EC 6.3.5.2). Catalysed by GMP synthase (glutamine-hydrolysing): guaA, KRH_19750.
(3) GMP <=> GDP. ATP + GMP <=> ADP + GDP (R00332, EC 2.7.4.8). Catalysed by guanylate kinase: gmk (KRH_13290).
(4) GDP <=> GTP. ATP + GDP <=> ADP + GTP (R00330, EC 2.7.4.6). Catalysed by nucleoside-diphosphate kinase: ndk.

Pyrimidine ribonucleotide biosynthesis, UMP => UDP/UTP,CDP/CTP (module M00052, complete in this genome)
(1) UMP <=> UDP. ATP + UMP <=> ADP + UDP (R00158, EC 2.7.4.22). Catalysed by uridylate kinase: pyrH (KRH_16230).
(2) UDP <=> UTP. ATP + UDP <=> ADP + UTP (R00156, EC 2.7.4.6). Catalysed by nucleoside-diphosphate kinase: ndk.
(3) UTP <=> CTP. ATP + UTP + Ammonia <=> ADP + Orthophosphate + CTP (R00571, EC 6.3.4.2). Catalysed by CTP synthase: pyrG (KRH_15360). Alternatively: ATP + UTP + L-Glutamine + H2O <=> ADP + Orthophosphate + CTP + L-Glutamate (R00573, EC 6.3.4.2). Catalysed by CTP synthase: pyrG.
(4) CTP <=> CDP. ATP + CDP <=> ADP + CTP (R00570, EC 2.7.4.6). Catalysed by nucleoside-diphosphate kinase: ndk.

NAD biosynthesis, aspartate => quinolinate => NAD (module M00115, complete in this genome)
(1) L-Aspartate <=> Iminoaspartate. L-Aspartate + Oxygen <=> Iminoaspartate + Hydrogen peroxide (R00481, EC 1.4.3.16). Catalysed by L-aspartate oxidase: nadB (KRH_00450).
(2) Iminoaspartate <=> Quinolinate. Quinolinate + 2 H2O + Orthophosphate <=> Iminoaspartate + Glycerone phosphate (R04292, EC 2.5.1.72). Catalysed by quinolinate synthase: nadA (KRH_00460).
(3) Quinolinate <=> Nicotinate D-ribonucleotide. Nicotinate D-ribonucleotide + Diphosphate + CO2 <=> Quinolinate + 5-Phospho-alpha-D-ribose 1-diphosphate (R03348, EC 2.4.2.19). Catalysed by nicotinate-nucleotide pyrophosphorylase (carboxylating): nadC (KRH_00440).
(4) Nicotinate D-ribonucleotide <=> Deamino-NAD+. ATP + Nicotinate D-ribonucleotide <=> Diphosphate + Deamino-NAD+ (R03005, EC 2.7.7.18). Catalysed by nicotinate-nucleotide adenylyltransferase: nadD (KRH_11360).
(5) Deamino-NAD+ <=> NAD+. ATP + Deamino-NAD+ + Ammonia <=> AMP + Diphosphate + NAD+ (R00189, EC 6.3.1.5). Catalysed by NAD+ synthase: nadE (KRH_01690).

Coenzyme A biosynthesis, pantothenate => CoA (module M00120, complete in this genome)
(1) Pantothenate <=> D-4'-Phosphopantothenate. ATP + Pantothenate <=> ADP + D-4'-Phosphopantothenate (R03018, EC 2.7.1.33). Catalysed by type I pantothenate kinase: coaA (KRH_06510).
(2) D-4'-Phosphopantothenate <=> (R)-4'-Phosphopantothenoyl-L-cysteine. CTP + D-4'-Phosphopantothenate + L-Cysteine <=> CMP + Diphosphate + (R)-4'-Phosphopantothenoyl-L-cysteine (R04231, EC 6.3.2.5). Catalysed by phosphopantothenoylcysteine decarboxylase / phosphopantothenate---cysteine ligase: coaBC (KRH_13270).
(3) (R)-4'-Phosphopantothenoyl-L-cysteine <=> Pantetheine 4'-phosphate. (R)-4'-Phosphopantothenoyl-L-cysteine <=> Pantetheine 4'-phosphate + CO2 (R03269, EC 4.1.1.36). Catalysed by phosphopantothenoylcysteine decarboxylase / phosphopantothenate---cysteine ligase: coaBC.
(4) Pantetheine 4'-phosphate <=> Dephospho-CoA. ATP + Pantetheine 4'-phosphate <=> Diphosphate + Dephospho-CoA (R03035, EC 2.7.7.3). Catalysed by pantetheine-phosphate adenylyltransferase: coaD (KRH_10440).
(5) Dephospho-CoA <=> CoA. ATP + Dephospho-CoA <=> ADP + CoA (R00130, EC 2.7.1.24). Catalysed by dephospho-CoA kinase: coaE (KRH_11920).

Biotin biosynthesis, pimeloyl-ACP/CoA => biotin (module M00123, complete in this genome)
(1) Pimeloyl-[acyl-carrier protein] <=> 8-Amino-7-oxononanoate. Pimeloyl-[acyl-carrier protein] + L-Alanine <=> 8-Amino-7-oxononanoate + Acyl-carrier protein + CO2 (R10124, EC 2.3.1.47). Catalysed by 8-amino-7-oxononanoate synthase: bioF (KRH_02460).
(2) New starting compound: Pimeloyl-CoA <=> 8-Amino-7-oxononanoate. Pimeloyl-CoA + L-Alanine <=> 8-Amino-7-oxononanoate + CoA + CO2 (R03210, EC 2.3.1.47). Catalysed by 8-amino-7-oxononanoate synthase: bioF.
(3) 8-Amino-7-oxononanoate <=> 7,8-Diaminononanoate. S-Adenosyl-L-methionine + 8-Amino-7-oxononanoate <=> S-Adenosyl-4-methylthio-2-oxobutanoate + 7,8-Diaminononanoate (R03231, EC 2.6.1.62). Catalysed by adenosylmethionine---8-amino-7-oxononanoate aminotransferase: bioA (KRH_02450).
(4) 7,8-Diaminononanoate <=> Dethiobiotin. ATP + 7,8-Diaminononanoate + CO2 <=> ADP + Orthophosphate + Dethiobiotin (R03182, EC 6.3.3.3). Catalysed by dethiobiotin synthetase: bioD (KRH_02470).
(5) Dethiobiotin <=> Biotin. Dethiobiotin + Sulfur donor + 2 S-Adenosyl-L-methionine + 2 e- + 2 H+ <=> Biotin + 2 L-Methionine + 2 5'-Deoxyadenosine (R01078, EC 2.8.1.6). Catalysed by biotin synthase: bioB (KRH_02440).

Adenine ribonucleotide biosynthesis, IMP => ADP,ATP (module M00049, complete in this genome)
(1) IMP <=> N6-(1,2-Dicarboxyethyl)-AMP. GTP + IMP + L-Aspartate <=> GDP + Orthophosphate + N6-(1,2-Dicarboxyethyl)-AMP (R01135, EC 6.3.4.4). Catalysed by adenylosuccinate synthase: purA (KRH_02020).
(2) N6-(1,2-Dicarboxyethyl)-AMP <=> AMP. N6-(1,2-Dicarboxyethyl)-AMP <=> Fumarate + AMP (R01083, EC 4.3.2.2). Catalysed by adenylosuccinate lyase: purB (KRH_03400).
(3) AMP <=> ADP. ATP + AMP <=> 2 ADP (R00127, EC 2.7.4.3). Catalysed by adenylate kinase: adk (KRH_06360).
(4) ADP <=> ATP. ATP + NDP <=> ADP + Nucleoside triphosphate (R00331, EC 2.7.4.6). Catalysed by nucleoside-diphosphate kinase: ndk.

Histidine degradation, histidine => N-formiminoglutamate => glutamate (module M00045, complete in this genome)
(1) L-Histidine <=> Urocanate. L-Histidine <=> Urocanate + Ammonia (R01168, EC 4.3.1.3). Catalysed by histidine ammonia-lyase: hutH (KRH_22980).
(2) Urocanate <=> 4-Imidazolone-5-propanoate. 4-Imidazolone-5-propanoate <=> Urocanate + H2O (R02914, EC 4.2.1.49). Catalysed by urocanate hydratase: hutU (KRH_22950).
(3) 4-Imidazolone-5-propanoate <=> N-Formimino-L-glutamate. 4-Imidazolone-5-propanoate + H2O <=> N-Formimino-L-glutamate (R02288, EC 3.5.2.7). Catalysed by imidazolonepropionase: hutI (KRH_22960).
(4) N-Formimino-L-glutamate <=> N-Formyl-L-glutamate. Reaction R02286. No gene is listed for this step.
(5) N-Formyl-L-glutamate <=> L-Glutamate. Reaction R00525. No gene is listed for this step.
Alternative to steps 4-5: N-Formimino-L-glutamate <=> L-Glutamate. N-Formimino-L-glutamate + H2O <=> L-Glutamate + Formamide (R02285, EC 3.5.3.8). Catalysed by formiminoglutamase: hutG (KRH_22920).

Betaine biosynthesis, choline => betaine (module M00555, complete in this genome)
(1) Choline <=> Betaine aldehyde. Choline + Oxygen <=> Betaine aldehyde + Hydrogen peroxide (R01022, EC 1.1.3.17). Catalysed by choline oxidase: betA (KRH_18100).
(2) Betaine aldehyde <=> Betaine. Betaine aldehyde + NAD+ + H2O <=> Betaine + NADH + 2 H+ (R02565, EC 1.2.1.8). Catalysed by betaine-aldehyde dehydrogenase: KRH_00840, betB (KRH_18110). Alternatively: Betaine aldehyde + NADP+ + H2O <=> Betaine + NADPH + 2 H+ (R02566, EC 1.2.1.8). Catalysed by betaine-aldehyde dehydrogenase: KRH_00840, betB. Alternatively: Betaine aldehyde + Oxygen + H2O <=> Betaine + Hydrogen peroxide (R08211, EC 1.1.3.17). Catalysed by choline oxidase: betA.

Glycine cleavage system (module M00621, complete in this genome)
(1) Glycine + Lipoylprotein <=> [Protein]-S8-aminomethyldihydrolipoyllysine + CO2 (R03425, EC 1.4.4.2). Catalysed by glycine cleavage system P protein (glycine dehydrogenase): gcvP (KRH_05980).
(2) [Protein]-S8-aminomethyldihydrolipoyllysine + Tetrahydrofolate <=> Dihydrolipoylprotein + 5,10-Methylenetetrahydrofolate + Ammonia (R04125, EC 2.1.2.10). Catalysed by glycine cleavage system T protein (aminomethyltransferase): gcvT (KRH_05990).
(3) Dihydrolipoylprotein <=> Lipoylprotein. Dihydrolipoylprotein + NAD+ <=> Lipoylprotein + NADH + H+ (R03815, EC 1.8.1.4). Catalysed by dihydrolipoyl dehydrogenase: lpd.
(4) From the substrate of step 2: Glycine + Tetrahydrofolate <=> Ammonia + 5,10-Methylenetetrahydrofolate. Glycine + Tetrahydrofolate + NAD+ <=> 5,10-Methylenetetrahydrofolate + Ammonia + CO2 + NADH + H+ (R01221, EC 1.4.1.27). Catalysed by glycine cleavage system P protein (glycine dehydrogenase): gcvP; dihydrolipoyl dehydrogenase: lpd; glycine cleavage system T protein (aminomethyltransferase): gcvT; glycine cleavage system H protein: gcvH (KRH_15100).

Leucine biosynthesis, 2-oxoisovalerate => 2-oxoisocaproate (module M00432, complete in this genome)
(1) 3-Methyl-2-oxobutanoic acid + Acetyl-CoA <=> alpha-Isopropylmalate. alpha-Isopropylmalate + CoA <=> Acetyl-CoA + 3-Methyl-2-oxobutanoic acid + H2O (R01213, EC 2.3.3.13). Catalysed by 2-isopropylmalate synthase: leuA (KRH_12930).
(2) alpha-Isopropylmalate => (2R,3S)-3-Isopropylmalate. alpha-Isopropylmalate <=> 2-Isopropylmaleate + H2O (R03968, EC 4.2.1.33). Catalysed by 3-isopropylmalate/(R)-2-methylmalate dehydratase large subunit: leuC (KRH_10320); 3-isopropylmalate/(R)-2-methylmalate dehydratase small subunit: leuD (KRH_10330). Then: (2R,3S)-3-Isopropylmalate <=> 2-Isopropylmaleate + H2O (R04001, EC 4.2.1.33). Catalysed by 3-isopropylmalate/(R)-2-methylmalate dehydratase large subunit: leuC; 3-isopropylmalate/(R)-2-methylmalate dehydratase small subunit: leuD.
(3) (2R,3S)-3-Isopropylmalate <=> 4-Methyl-2-oxopentanoate. (2R,3S)-3-Isopropylmalate + NAD+ <=> (2S)-2-Isopropyl-3-oxosuccinate + NADH + H+ (R04426, EC 1.1.1.85). Catalysed by 3-isopropylmalate dehydrogenase: leuB (KRH_10250). Then: 4-Methyl-2-oxopentanoate + CO2 <=> (2S)-2-Isopropyl-3-oxosuccinate (R01652). Non-enzymatic.

Lipoic acid biosynthesis, plants and bacteria, octanoyl-ACP => dihydrolipoyl-E2/H (module M00881, complete in this genome)
(1) Octanoyl-[acp] <=> [Lipoyl-carrier protein E2]-N6-octanoyl-L-lysine. Octanoyl-[acp] + Lipoyl-carrier protein E2 <=> [Lipoyl-carrier protein E2]-N6-octanoyl-L-lysine + Acyl-carrier protein (R12427, EC 2.3.1.181). Catalysed by lipoyl(octanoyl) transferase: lipB (KRH_14450).
(2) [Lipoyl-carrier protein E2]-N6-octanoyl-L-lysine <=> Enzyme N6-(dihydrolipoyl)lysine. [Lipoyl-carrier protein E2]-N6-octanoyl-L-lysine + [Fe-S] cluster scaffold protein carrying a [4Fe-4S]2+ cluster + 2 S-Adenosyl-L-methionine + 2 Reduced [2Fe-2S] ferredoxin + 8 H+ <=> Enzyme N6-(dihydrolipoyl)lysine + [Fe-S] cluster scaffold protein + 2 Hydrogen sulfide + 4 Fe2+ + 2 L-Methionine + 2 5'-Deoxyadenosine + 2 Oxidized [2Fe-2S] ferredoxin (R12423, EC 2.8.1.8). Catalysed by lipoyl synthase: lipA (KRH_14460).
(3) From the substrate of step 1: Octanoyl-[acp] <=> [Glycine cleavage system H]-N6-octanoyl-L-lysine. Octanoyl-[acp] + Glycine cleavage system H <=> [Glycine cleavage system H]-N6-octanoyl-L-lysine + Acyl-carrier protein (R12428, EC 2.3.1.181). Catalysed by lipoyl(octanoyl) transferase: lipB.
(4) [Glycine cleavage system H]-N6-octanoyl-L-lysine <=> Dihydrolipoylprotein. [Glycine cleavage system H]-N6-octanoyl-L-lysine + [Fe-S] cluster scaffold protein carrying a [4Fe-4S]2+ cluster + 2 S-Adenosyl-L-methionine + 2 Reduced [2Fe-2S] ferredoxin + 8 H+ <=> Dihydrolipoylprotein + [Fe-S] cluster scaffold protein + 2 Hydrogen sulfide + 4 Fe2+ + 2 L-Methionine + 2 5'-Deoxyadenosine + 2 Oxidized [2Fe-2S] ferredoxin (R12424, EC 2.8.1.8). Catalysed by lipoyl synthase: lipA.

Guanine ribonucleotide degradation, GMP => Urate (module M00959, complete in this genome)
(1) GMP <=> Guanosine. GMP + H2O <=> Guanosine + Orthophosphate (R01227, EC 3.1.3.5). Catalysed by 5'/3'-nucleotidase: surE.
(2) Guanosine <=> Guanine. Guanosine + Orthophosphate <=> Guanine + alpha-D-Ribose 1-phosphate (R02147, EC 2.4.2.1). Catalysed by purine-nucleoside phosphorylase: punA; purine-nucleoside phosphorylase: deoD; purine-nucleoside/S-methyl-5'-thioadenosine phosphorylase / adenosine deaminase: KRH_14780.
(3) Guanine <=> Xanthine. Guanine + H2O <=> Xanthine + Ammonia (R01676, EC 3.5.4.3). Catalysed by guanine deaminase: guaD (KRH_21400).
(4) Xanthine <=> Urate. Reaction R02103 (xdhA, xdhB), as in step 7 of module M00958.

Serine biosynthesis, glycerate-3P => serine (module M00020, complete in this genome)
(1) 3-Phospho-D-glycerate <=> 3-Phosphonooxypyruvate. 3-Phospho-D-glycerate + NAD+ <=> 3-Phosphonooxypyruvate + NADH + H+ (R01513, EC 1.1.1.95). Catalysed by D-3-phosphoglycerate dehydrogenase / 2-oxoglutarate reductase: serA (KRH_20570).
(2) 3-Phosphonooxypyruvate <=> O-Phospho-L-serine. O-Phospho-L-serine + 2-Oxoglutarate <=> 3-Phosphonooxypyruvate + L-Glutamate (R04173, EC 2.6.1.52). Catalysed by phosphoserine aminotransferase: serC (KRH_18280).
(3) O-Phospho-L-serine <=> L-Serine. O-Phospho-L-serine + H2O <=> L-Serine + Orthophosphate (R00582, EC 3.1.3.3). Catalysed by phosphoserine phosphatase: serB (KRH_12440).

C10-C20 isoprenoid biosynthesis, bacteria (module M00364, complete in this genome)
(1) Dimethylallyl diphosphate + Isopentenyl diphosphate <=> Geranyl diphosphate. Dimethylallyl diphosphate + Isopentenyl diphosphate <=> Diphosphate + Geranyl diphosphate (R01658, EC 2.5.1.1). Catalysed by geranylgeranyl diphosphate synthase, type I: KRH_14940; geranylgeranyl diphosphate synthase, type II: crtE (KRH_20850).
(2) Geranyl diphosphate + Isopentenyl diphosphate <=> trans,trans-Farnesyl diphosphate. Geranyl diphosphate + Isopentenyl diphosphate <=> Diphosphate + trans,trans-Farnesyl diphosphate (R02003, EC 2.5.1.10). Catalysed by geranylgeranyl diphosphate synthase, type I: KRH_14940; geranylgeranyl diphosphate synthase, type II: crtE.
(3) trans,trans-Farnesyl diphosphate + Isopentenyl diphosphate <=> Geranylgeranyl diphosphate. trans,trans-Farnesyl diphosphate + Isopentenyl diphosphate <=> Diphosphate + Geranylgeranyl diphosphate (R02061, EC 2.5.1.29). Catalysed by geranylgeranyl diphosphate synthase, type I: KRH_14940; geranylgeranyl diphosphate synthase, type II: crtE.

Proline biosynthesis, glutamate => proline (module M00015, complete in this genome)
(1) L-Glutamate <=> L-Glutamyl 5-phosphate. ATP + L-Glutamate <=> ADP + L-Glutamyl 5-phosphate (R00239, EC 2.7.2.11). Catalysed by glutamate 5-kinase: proB (KRH_11330).
(2) L-Glutamyl 5-phosphate <=> L-Glutamate 5-semialdehyde. L-Glutamate 5-semialdehyde + Orthophosphate + NADP+ <=> L-Glutamyl 5-phosphate + NADPH + H+ (R03313, EC 1.2.1.41). Catalysed by glutamate-5-semialdehyde dehydrogenase: proA (KRH_11340).
(3) L-Glutamate 5-semialdehyde <=> (S)-1-Pyrroline-5-carboxylate. L-Glutamate 5-semialdehyde <=> (S)-1-Pyrroline-5-carboxylate + H2O (R03314). Non-enzymatic.
(4) (S)-1-Pyrroline-5-carboxylate <=> L-Proline. L-Proline + NADP+ <=> (S)-1-Pyrroline-5-carboxylate + NADPH + H+ (R01251, EC 1.5.1.2). Catalysed by pyrroline-5-carboxylate reductase: proC (KRH_04770).

UDP-Glc biosynthesis, Glc => UDP-Glc (module M00549, complete in this genome)
(1) alpha-D-Glucose <=> alpha-D-Glucose 6-phosphate. Reaction R02189 (ppgK), as in step 1 of module M00001.
(2) alpha-D-Glucose 6-phosphate <=> D-Glucose 1-phosphate. D-Glucose 1-phosphate <=> alpha-D-Glucose 6-phosphate (R00959, EC 5.4.2.2). Catalysed by phosphoglucomutase: pgm (KRH_19520).
(3) D-Glucose 1-phosphate <=> UDP-glucose. UTP + D-Glucose 1-phosphate <=> Diphosphate + UDP-glucose (R00289, EC 2.7.7.9). Catalysed by UTP--glucose-1-phosphate uridylyltransferase: galU (KRH_06880).

Arginine biosynthesis, ornithine => arginine (module M00844, complete in this genome)
(1) Carbamoyl phosphate + L-Ornithine <=> L-Citrulline. Carbamoyl phosphate + L-Ornithine <=> Orthophosphate + L-Citrulline (R01398, EC 2.1.3.3). Catalysed by ornithine carbamoyltransferase: argF (KRH_15530).
(2) L-Citrulline + L-Aspartate <=> N-(L-Arginino)succinate. ATP + L-Citrulline + L-Aspartate <=> AMP + Diphosphate + N-(L-Arginino)succinate (R01954, EC 6.3.4.5). Catalysed by argininosuccinate synthase: argG (KRH_15490).
(3) N-(L-Arginino)succinate <=> L-Arginine + Fumarate. N-(L-Arginino)succinate <=> Fumarate + L-Arginine (R01086, EC 4.3.2.1). Catalysed by argininosuccinate lyase: argH (KRH_15480).

GDP-Man biosynthesis, Fru-6P => GDP-Man (module M01000, complete in this genome)
(1) D-Fructose 6-phosphate <=> D-Mannose 6-phosphate. D-Mannose 6-phosphate <=> D-Fructose 6-phosphate (R00772, EC 5.3.1.8). Catalysed by mannose-6-phosphate isomerase: manA (KRH_03300).
(2) D-Mannose 6-phosphate <=> D-Mannose 1-phosphate (R01818, EC 5.4.2.8). Catalysed by phosphomannomutase: manB (KRH_03290), KRH_18890.
(3) D-Mannose 1-phosphate <=> GDP-mannose. GTP + D-Mannose 1-phosphate <=> Diphosphate + GDP-mannose (R00885, EC 2.7.7.13). Catalysed by mannose-1-phosphate guanylyltransferase: KRH_17890.

Cysteine biosynthesis, serine => cysteine (module M00021, complete in this genome)
(1) L-Serine <=> O-Acetyl-L-serine. L-Serine + Acetyl-CoA <=> O-Acetyl-L-serine + CoA (R00586, EC 2.3.1.30). Catalysed by serine O-acetyltransferase: cysE (KRH_14650).
(2) O-Acetyl-L-serine + Hydrogen sulfide <=> L-Cysteine. O-Acetyl-L-serine + Hydrogen sulfide <=> L-Cysteine + Acetate (R00897, EC 2.5.1.47). Catalysed by cysteine synthase: KRH_05160, cysK (KRH_14640).

Phosphate acetyltransferase-acetate kinase pathway, acetyl-CoA => acetate (module M00579, complete in this genome)
(1) Acetyl-CoA <=> Acetyl phosphate. Acetyl-CoA + Orthophosphate <=> CoA + Acetyl phosphate (R00230, EC 2.3.1.8). Catalysed by phosphate acetyltransferase: pta (KRH_01510).
(2) Acetyl phosphate <=> Acetate. ATP + Acetate <=> ADP + Acetyl phosphate (R00315, EC 2.7.2.1). Catalysed by acetate kinase: ackA (KRH_01500).

Glycogen degradation, glycogen => glucose-6P (module M00855, complete in this genome)
(1) Starch <=> D-Glucose 1-phosphate. Starch + Orthophosphate <=> Amylose + D-Glucose 1-phosphate (R02111, EC 2.4.1.1). Catalysed by glycogen phosphorylase: glgP (KRH_18660); 4-alpha-glucanotransferase: malQ (KRH_03590); glycogen debranching enzyme: KRH_18670.
(2) D-Glucose 1-phosphate <=> D-Glucose 6-phosphate (R08639, EC 5.4.2.2). Catalysed by phosphoglucomutase: pgm.

Proline degradation, proline => glutamate (module M00970, complete in this genome)
(1) L-Proline <=> (S)-1-Pyrroline-5-carboxylate. L-Proline + Quinone <=> (S)-1-Pyrroline-5-carboxylate + Hydroquinone (R01253, EC 1.5.5.2). Catalysed by RHH-type transcriptional regulator, proline utilization regulon repressor / proline dehydrogenase / delta 1-pyrroline-5-carboxylate dehydrogenase: putA (KRH_01330).
(2) (S)-1-Pyrroline-5-carboxylate <=> L-Glutamate 5-semialdehyde. L-Glutamate 5-semialdehyde <=> (S)-1-Pyrroline-5-carboxylate + H2O (R03314). Non-enzymatic.
(3) L-Glutamate 5-semialdehyde <=> L-Glutamate. L-Glutamate 5-semialdehyde + NADP+ + H2O <=> L-Glutamate + NADPH + H+ (R13148, EC 1.2.1.88). Catalysed by RHH-type transcriptional regulator, proline utilization regulon repressor / proline dehydrogenase / delta 1-pyrroline-5-carboxylate dehydrogenase: putA.

GDP-L-Fuc biosynthesis, GDP-Man => GDP-L-Fuc (module M01016, complete in this genome)
(1) GDP-mannose <=> GDP-4-dehydro-6-deoxy-D-mannose. GDP-mannose <=> GDP-4-dehydro-6-deoxy-D-mannose + H2O (R00888, EC 4.2.1.47). Catalysed by GDPmannose 4,6-dehydratase: gmd (KRH_20460).
(2) GDP-4-dehydro-6-deoxy-D-mannose <=> GDP-L-fucose. GDP-L-fucose + NADP+ <=> GDP-4-dehydro-6-deoxy-D-mannose + NADPH + H+ (R05692, EC 1.1.1.271). Catalysed by GDP-L-fucose synthase: fcl (KRH_20470).

UDP-ManNAcA biosynthesis, UDP-GlcNAc => UDP-ManNAcA (module M01014, complete in this genome)
(1) UDP-N-acetyl-alpha-D-glucosamine <=> UDP-N-acetyl-D-mannosamine (R00420, EC 5.1.3.14). Catalysed by UDP-N-acetylglucosamine 2-epimerase (non-hydrolysing): KRH_12670.
(2) UDP-N-acetyl-D-mannosamine <=> UDP-N-acetyl-D-mannosaminouronate. UDP-N-acetyl-D-mannosamine + 2 NAD+ + H2O <=> UDP-N-acetyl-D-mannosaminouronate + 2 NADH + 2 H+ (R03317, EC 1.1.1.336). Catalysed by UDP-N-acetyl-D-mannosaminuronic acid dehydrogenase: KRH_12580.

UDP-Galf biosynthesis, UDP-Glc => UDP-Galf (module M01004, complete in this genome)
(1) UDP-glucose <=> UDP-alpha-D-galactose (R00291, EC 5.1.3.2). Catalysed by UDP-glucose 4-epimerase: galE (KRH_08270).
(2) UDP-alpha-D-galactose <=> UDP-alpha-D-galactofuranose (R00505, EC 5.4.99.9). Catalysed by UDP-galactopyranose mutase: glf (KRH_08970).

Tetrahydrofolate biosynthesis, GTP => THF (module M00126, partly present)
(1) GTP <=> Formamidopyrimidine nucleoside triphosphate. GTP + H2O <=> Formamidopyrimidine nucleoside triphosphate (R00428, EC 3.5.4.16). Catalysed by GTP cyclohydrolase IA: folE (KRH_19270).
(2) Formamidopyrimidine nucleoside triphosphate <=> 2,5-Diaminopyrimidine nucleoside triphosphate. Formamidopyrimidine nucleoside triphosphate + H2O <=> 2,5-Diaminopyrimidine nucleoside triphosphate + Formate (R05046, EC 3.5.4.16). Catalysed by GTP cyclohydrolase IA: folE.
(3) 2,5-Diaminopyrimidine nucleoside triphosphate <=> 2,5-Diamino-6-(5'-triphosphoryl-3',4'-trihydroxy-2'-oxopentyl)-amino-4-oxopyrimidine (R05048, EC 3.5.4.16). Catalysed by GTP cyclohydrolase IA: folE.
(4) 2,5-Diamino-6-(5'-triphosphoryl-3',4'-trihydroxy-2'-oxopentyl)-amino-4-oxopyrimidine <=> 7,8-Dihydroneopterin 3'-triphosphate. 7,8-Dihydroneopterin 3'-triphosphate + H2O <=> 2,5-Diamino-6-(5'-triphosphoryl-3',4'-trihydroxy-2'-oxopentyl)-amino-4-oxopyrimidine (R04639, EC 3.5.4.16). Catalysed by GTP cyclohydrolase IA: folE.
(5) 7,8-Dihydroneopterin 3'-triphosphate <=> Dihydroneopterin phosphate. Reaction R04638. No gene is listed for this step.
(6) Dihydroneopterin phosphate <=> 7,8-Dihydroneopterin. Reaction R04621. No gene is listed for this step.
(7) 7,8-Dihydroneopterin <=> 6-(Hydroxymethyl)-7,8-dihydropterin. 7,8-Dihydroneopterin <=> Glycolaldehyde + 6-(Hydroxymethyl)-7,8-dihydropterin (R03504, EC 4.1.2.25). Catalysed by 7,8-dihydroneopterin aldolase/epimerase/oxygenase: folB (KRH_19250).
(8) 6-(Hydroxymethyl)-7,8-dihydropterin <=> 6-Hydroxymethyl-7,8-dihydropterin diphosphate. ATP + 6-(Hydroxymethyl)-7,8-dihydropterin <=> AMP + 6-Hydroxymethyl-7,8-dihydropterin diphosphate (R03503, EC 2.7.6.3). Catalysed by 2-amino-4-hydroxy-6-hydroxymethyldihydropteridine diphosphokinase: folK (KRH_19240).
(9) From the product of step 7: 6-(Hydroxymethyl)-7,8-dihydropterin <=> Dihydropteroate. 6-(Hydroxymethyl)-7,8-dihydropterin + 4-Aminobenzoate <=> Dihydropteroate + H2O (R03066, EC 2.5.1.15). Catalysed by dihydropteroate synthase: folP (KRH_19260).
(10) From the product of step 8: 6-Hydroxymethyl-7,8-dihydropterin diphosphate <=> Dihydropteroate. 6-Hydroxymethyl-7,8-dihydropterin diphosphate + 4-Aminobenzoate <=> Diphosphate + Dihydropteroate (R03067, EC 2.5.1.15). Catalysed by dihydropteroate synthase: folP.
(11) Dihydropteroate <=> Dihydrofolate. ATP + Dihydropteroate + L-Glutamate <=> ADP + Orthophosphate + Dihydrofolate (R02237, EC 6.3.2.12, 6.3.2.17). Catalysed by dihydrofolate synthase / folylpolyglutamate synthase: folC (KRH_11240).
(12) Dihydrofolate <=> Tetrahydrofolate. Tetrahydrofolate + NAD+ <=> Dihydrofolate + NADH + H+ (R00936, EC 1.5.1.3). Catalysed by dihydrofolate reductase: folA (KRH_05680). Alternatively: Tetrahydrofolate + NADP+ <=> Dihydrofolate + NADPH + H+ (R00939, EC 1.5.1.3). Catalysed by dihydrofolate reductase: folA.

De novo purine biosynthesis, PRPP + glutamine => IMP (module M00048, partly present)
(1) 5-Phospho-alpha-D-ribose 1-diphosphate + L-Glutamine <=> 5-Phosphoribosylamine. 5-Phosphoribosylamine + Diphosphate + L-Glutamate <=> L-Glutamine + 5-Phospho-alpha-D-ribose 1-diphosphate + H2O (R01072, EC 2.4.2.14). Catalysed by amidophosphoribosyltransferase: purF (KRH_04240).
(2) 5-Phosphoribosylamine <=> 5'-Phosphoribosylglycinamide. ATP + 5-Phosphoribosylamine + Glycine <=> ADP + Orthophosphate + 5'-Phosphoribosylglycinamide (R04144, EC 6.3.4.13). Catalysed by phosphoribosylamine---glycine ligase: purD (KRH_04280).
(3) 5'-Phosphoribosylglycinamide <=> 5'-Phosphoribosyl-N-formylglycinamide. 10-Formyltetrahydrofolate + 5'-Phosphoribosylglycinamide <=> Tetrahydrofolate + 5'-Phosphoribosyl-N-formylglycinamide (R04325, EC 2.1.2.2). Catalysed by phosphoribosylglycinamide formyltransferase 1: purN (KRH_18040).
(4) 5'-Phosphoribosyl-N-formylglycinamide <=> 2-(Formamido)-N1-(5'-phosphoribosyl)acetamidine. ATP + 5'-Phosphoribosyl-N-formylglycinamide + L-Glutamine + H2O <=> ADP + Orthophosphate + 2-(Formamido)-N1-(5'-phosphoribosyl)acetamidine + L-Glutamate (R04463, EC 6.3.5.3). Catalysed by phosphoribosylformylglycinamidine synthase subunit PurS: purS (KRH_02730); phosphoribosylformylglycinamidine synthase subunit PurQ / glutaminase: purQ (KRH_02720); phosphoribosylformylglycinamidine synthase subunit PurL: purL (KRH_02710).
(5) 2-(Formamido)-N1-(5'-phosphoribosyl)acetamidine <=> Aminoimidazole ribotide. ATP + 2-(Formamido)-N1-(5'-phosphoribosyl)acetamidine <=> ADP + Orthophosphate + Aminoimidazole ribotide (R04208, EC 6.3.3.1). Catalysed by phosphoribosylformylglycinamidine cyclo-ligase: purM (KRH_04230).
(6) Aminoimidazole ribotide <=> 5-Carboxyamino-1-(5-phospho-D-ribosyl)imidazole. Reaction R07404. No gene is listed for this step.
(7) 5-Carboxyamino-1-(5-phospho-D-ribosyl)imidazole <=> 1-(5-Phospho-D-ribosyl)-5-amino-4-imidazolecarboxylate. Reaction R07405. No gene is listed for this step.
(8) 1-(5-Phospho-D-ribosyl)-5-amino-4-imidazolecarboxylate <=> 1-(5'-Phosphoribosyl)-5-amino-4-(N-succinocarboxamide)-imidazole. ATP + 1-(5-Phospho-D-ribosyl)-5-amino-4-imidazolecarboxylate + L-Aspartate <=> ADP + Orthophosphate + 1-(5'-Phosphoribosyl)-5-amino-4-(N-succinocarboxamide)-imidazole (R04591, EC 6.3.2.6). Catalysed by phosphoribosylaminoimidazole-succinocarboxamide synthase: purC (KRH_04290).
(9) 1-(5'-Phosphoribosyl)-5-amino-4-(N-succinocarboxamide)-imidazole <=> 1-(5'-Phosphoribosyl)-5-amino-4-imidazolecarboxamide. 1-(5'-Phosphoribosyl)-5-amino-4-(N-succinocarboxamide)-imidazole <=> Fumarate + 1-(5'-Phosphoribosyl)-5-amino-4-imidazolecarboxamide (R04559, EC 4.3.2.2). Catalysed by adenylosuccinate lyase: purB.
(10) 1-(5'-Phosphoribosyl)-5-amino-4-imidazolecarboxamide <=> 1-(5'-Phosphoribosyl)-5-formamido-4-imidazolecarboxamide. 10-Formyltetrahydrofolate + 1-(5'-Phosphoribosyl)-5-amino-4-imidazolecarboxamide <=> Tetrahydrofolate + 1-(5'-Phosphoribosyl)-5-formamido-4-imidazolecarboxamide (R04560, EC 2.1.2.3). Catalysed by phosphoribosylaminoimidazolecarboxamide formyltransferase / IMP cyclohydrolase: purH (KRH_18030).
(11) 1-(5'-Phosphoribosyl)-5-formamido-4-imidazolecarboxamide <=> IMP. IMP + H2O <=> 1-(5'-Phosphoribosyl)-5-formamido-4-imidazolecarboxamide (R01127, EC 3.5.4.10). Catalysed by phosphoribosylaminoimidazolecarboxamide formyltransferase / IMP cyclohydrolase: purH.

Heme biosynthesis, plants and bacteria, glutamate => heme (module M00121, partly present)
(1) L-Glutamate <=> L-Glutamyl-tRNA(Glu). tRNA(Glu) + L-Glutamate + ATP <=> L-Glutamyl-tRNA(Glu) + Diphosphate + AMP (R05578, EC 6.1.1.17). Catalysed by glutamyl-tRNA synthetase: gluQ (KRH_05030), gltX (KRH_10280).
(2) L-Glutamyl-tRNA(Glu) <=> (S)-4-Amino-5-oxopentanoate. Reaction R04109 (hemA), as in step 1 of module M00846.
(3) (S)-4-Amino-5-oxopentanoate <=> 5-Aminolevulinate. Reaction R02272 (hemL), as in step 2 of module M00846.
(4) 5-Aminolevulinate <=> Porphobilinogen. Reaction R00036 (hemB), as in step 3 of module M00846.
(5) Porphobilinogen <=> Hydroxymethylbilane. Reaction R00084 (hemC), as in step 4 of module M00846.
(6) Hydroxymethylbilane <=> Uroporphyrinogen III. Reaction R03165 (KRH_08540, KRH_17070), as in step 5 of module M00846.
(7) Uroporphyrinogen III <=> Coproporphyrinogen III. Uroporphyrinogen III <=> Coproporphyrinogen III + 4 CO2 (R03197, EC 4.1.1.37). Catalysed by uroporphyrinogen decarboxylase: hemE (KRH_08490).
(8) Coproporphyrinogen III <=> Protoporphyrinogen IX. Reaction R03220 or R06895. No gene is listed for this step.
(9) Protoporphyrinogen IX <=> Protoporphyrin. Protoporphyrinogen IX + 3 Oxygen <=> Protoporphyrin + 3 Hydrogen peroxide (R03222, EC 1.3.3.4). Catalysed by protoporphyrinogen/coproporphyrinogen III oxidase: hemG (KRH_08500).
(10) Protoporphyrin <=> Heme. Protoporphyrin + Fe2+ <=> Heme + 2 H+ (R00310, EC 4.98.1.1). Catalysed by protoporphyrin/coproporphyrin ferrochelatase: hemH (KRH_08520).

Heme biosynthesis, bacteria, glutamyl-tRNA => coproporphyrin III => heme (module M00926, partly present)
(1) L-Glutamyl-tRNA(Glu) <=> (S)-4-Amino-5-oxopentanoate. Reaction R04109 (hemA), as in step 1 of module M00846.
(2) (S)-4-Amino-5-oxopentanoate <=> 5-Aminolevulinate. Reaction R02272 (hemL), as in step 2 of module M00846.
(3) 5-Aminolevulinate <=> Porphobilinogen. Reaction R00036 (hemB), as in step 3 of module M00846.
(4) Porphobilinogen <=> Hydroxymethylbilane. Reaction R00084 (hemC), as in step 4 of module M00846.
(5) Hydroxymethylbilane <=> Uroporphyrinogen III. Reaction R03165 (KRH_08540, KRH_17070), as in step 5 of module M00846.
(6) Uroporphyrinogen III <=> Coproporphyrinogen III. Reaction R03197 (hemE), as in step 7 of module M00121.
(7) Coproporphyrinogen III <=> Coproporphyrin III. Coproporphyrinogen III + 3 Oxygen <=> Coproporphyrin III + 3 Hydrogen peroxide (R04178, EC 1.3.3.15). Catalysed by protoporphyrinogen/coproporphyrinogen III oxidase: hemG.
